A KEGG organism pathway
Organism: Halorhabdus sp. SVX81 (Prokaryotes > Archaea > Methanobacteriota > Halorhabdus) (part 3 of 5)
The steps and any description are KEGG's general ones. This genome's genes are matched to them by orthology.

Reaction sequence 37 (genes listed for only part of it)
Step 3: 2-Succinyl-5-enolpyruvyl-6-hydroxy-3-cyclohexene-1-carboxylate <=> (1R,6R)-6-Hydroxy-2-succinylcyclohexa-2,4-diene-1-carboxylate. Reaction R08166. No gene is listed for this step.
Step 4: (1R,6R)-6-Hydroxy-2-succinylcyclohexa-2,4-diene-1-carboxylate <=> 2-Succinylbenzoate. 2-Succinylbenzoate + H2O <=> (1R,6R)-6-Hydroxy-2-succinylcyclohexa-2,4-diene-1-carboxylate (R04031, EC 4.2.1.113). Catalysed by o-succinylbenzoate synthase: menC (SVXHr_1184).
Step 5: 2-Succinylbenzoate <=> 2-Succinylbenzoyl-CoA. ATP + 2-Succinylbenzoate + CoA <=> AMP + Diphosphate + 2-Succinylbenzoyl-CoA (R04030, EC 6.2.1.26). Catalysed by o-succinylbenzoate---CoA ligase: menE (SVXHr_1185).
Step 6: 2-Succinylbenzoyl-CoA <=> 1,4-Dihydroxy-2-naphthoyl-CoA. 2-Succinylbenzoyl-CoA <=> 1,4-Dihydroxy-2-naphthoyl-CoA + H2O (R07263, EC 4.1.3.36). Catalysed by naphthoate synthase: menB (SVXHr_1182).
Step 7: 1,4-Dihydroxy-2-naphthoyl-CoA <=> 1,4-Dihydroxy-2-naphthoate. Reaction R07262. No gene is listed for this step.
Step 8: 1,4-Dihydroxy-2-naphthoate + all-trans-Polyprenyl diphosphate <=> Demethylmenaquinol. all-trans-Polyprenyl diphosphate + 1,4-Dihydroxy-2-naphthoate <=> Demethylmenaquinol + Diphosphate + CO2 (R10757, EC 2.5.1.74). Catalysed by 1,4-dihydroxy-2-naphthoate polyprenyltransferase: menA2 (SVXHr_1183).
Step 9: Demethylmenaquinol <=> Menaquinol. Reaction R09736. No gene is listed for this step.

Reaction sequence 38 (genes listed for only part of it)
Step 1: Cob(II)yrinate a,c diamide <=> Adenosyl cobyrinate a,c diamide. 2 ATP + 2 Cob(II)yrinate a,c diamide + [Reduced NADPH---hemoprotein reductase] <=> 2 Triphosphate + 2 Adenosyl cobyrinate a,c diamide + [Oxidized NADPH---hemoprotein reductase] (R12184, EC 2.5.1.17). Catalysed by cob(I)alamin adenosyltransferase: pduO (SVXHr_1561); cob(I)alamin adenosyltransferase: cobA (SVXHr_2062).
Step 2: Adenosyl cobyrinate a,c diamide <=> Adenosyl cobyrinate hexaamide. Adenosyl cobyrinate a,c diamide + 4 L-Glutamine + 4 ATP + 4 H2O <=> Adenosyl cobyrinate hexaamide + 4 L-Glutamate + 4 Orthophosphate + 4 ADP (R05225, EC 6.3.5.10). Catalysed by adenosylcobyric acid synthase: cobQ (SVXHr_2061).
Step 3: Adenosyl cobyrinate hexaamide <=> Adenosyl cobinamide. ATP + Adenosyl cobyrinate hexaamide + (R)-1-Aminopropan-2-ol <=> ADP + Orthophosphate + Adenosyl cobinamide (R07302, EC 6.3.1.10). Catalysed by adenosylcobinamide-phosphate synthase: cobD2 (SVXHr_2068).
Step 4: Adenosyl cobinamide <=> Adenosyl cobinamide phosphate. Reaction R05221 or R06558. No gene is listed for this step.
Alternative to steps 3-4: Adenosyl cobyrinate hexaamide <=> Adenosyl cobinamide phosphate. Adenosyl cobyrinate hexaamide + D-1-Aminopropan-2-ol O-phosphate + ATP <=> Adenosyl cobinamide phosphate + ADP + Orthophosphate (R06529, EC 6.3.1.10). Catalysed by adenosylcobinamide-phosphate synthase: cobD2.
Step 5: Adenosyl cobinamide phosphate <=> Adenosine-GDP-cobinamide. Adenosyl cobinamide phosphate + GTP <=> Adenosine-GDP-cobinamide + Diphosphate (R05222, EC 2.7.7.62). Catalysed by adenosylcobinamide-phosphate guanylyltransferase: cobY (SVXHr_2066).
Step 6: New starting compound: Dimethylbenzimidazole <=> N1-(5-Phospho-alpha-D-ribosyl)-5,6-dimethylbenzimidazole. Reaction R04148. No gene is listed for this step.
Step 7: N1-(5-Phospho-alpha-D-ribosyl)-5,6-dimethylbenzimidazole <=> alpha-Ribazole. Reaction R04594. No gene is listed for this step.
Step 8: Adenosine-GDP-cobinamide + alpha-Ribazole <=> Cobamide coenzyme. Cobamide coenzyme + GMP <=> Adenosine-GDP-cobinamide + alpha-Ribazole (R05223, EC 2.7.8.26). Catalysed by adenosylcobinamide-GDP ribazoletransferase: cobS (SVXHr_2067).

Reaction sequence 39 (genes listed for only part of it)
Step 1: Phosphoenolpyruvate + D-Erythrose 4-phosphate <=> 2-Dehydro-3-deoxy-D-arabino-heptonate 7-phosphate. Reaction R01826. No gene is listed for this step.
Step 2: 2-Dehydro-3-deoxy-D-arabino-heptonate 7-phosphate <=> 3-Dehydroquinate. Reaction R03083. No gene is listed for this step.
Step 3: 3-Dehydroquinate <=> 3-Dehydroshikimate. 3-Dehydroquinate <=> 3-Dehydroshikimate + H2O (R03084, EC 4.2.1.10). Catalysed by 3-dehydroquinate dehydratase I: aroD (SVXHr_0432).
Step 4: 3-Dehydroshikimate <=> Shikimate. Shikimate + NADP+ <=> 3-Dehydroshikimate + NADPH + H+ (R02413, EC 1.1.1.25). Catalysed by shikimate dehydrogenase: aroE (SVXHr_2083).
Step 5: Shikimate <=> Shikimate 3-phosphate. ATP + Shikimate <=> ADP + Shikimate 3-phosphate (R02412, EC 2.7.1.71). Catalysed by shikimate kinase: aroK (SVXHr_1558).
Step 6: Shikimate 3-phosphate <=> 5-O-(1-Carboxyvinyl)-3-phosphoshikimate. Phosphoenolpyruvate + Shikimate 3-phosphate <=> Orthophosphate + 5-O-(1-Carboxyvinyl)-3-phosphoshikimate (R03460, EC 2.5.1.19). Catalysed by 3-phosphoshikimate 1-carboxyvinyltransferase: aroA (SVXHr_1100).
Step 7: 5-O-(1-Carboxyvinyl)-3-phosphoshikimate <=> Chorismate. 5-O-(1-Carboxyvinyl)-3-phosphoshikimate <=> Chorismate + Orthophosphate (R01714, EC 4.2.3.5). Catalysed by chorismate synthase: aroC (SVXHr_1512).

Reaction sequence 40 (genes listed for only part of it)
Step 1: GTP <=> 2,5-Diamino-6-(5-phospho-D-ribosylamino)pyrimidin-4(3H)-one. GTP + 4 H2O <=> Formate + 2,5-Diamino-6-(5-phospho-D-ribosylamino)pyrimidin-4(3H)-one + 2 Orthophosphate (R00425, EC 3.5.4.25). Catalysed by 3,4-dihydroxy 2-butanone 4-phosphate synthase / GTP cyclohydrolase II: ribBA (SVXHr_2637).
Step 2: 2,5-Diamino-6-(5-phospho-D-ribosylamino)pyrimidin-4(3H)-one <=> 5-Amino-6-(5'-phosphoribosylamino)uracil. Reaction R03459. No gene is listed for this step.
Step 3: 5-Amino-6-(5'-phosphoribosylamino)uracil <=> 5-Amino-6-(5'-phospho-D-ribitylamino)uracil. Reaction R03458. No gene is listed for this step.
Step 4: 5-Amino-6-(5'-phospho-D-ribitylamino)uracil <=> 5-Amino-6-(1-D-ribitylamino)uracil. Reaction R07280. No gene is listed for this step.
Step 5: New starting compound: D-Ribulose 5-phosphate <=> L-3,4-Dihydroxybutan-2-one 4-phosphate. D-Ribulose 5-phosphate <=> L-3,4-Dihydroxybutan-2-one 4-phosphate + Formate (R07281, EC 4.1.99.12). Catalysed by 3,4-dihydroxy 2-butanone 4-phosphate synthase / GTP cyclohydrolase II: ribBA.
Step 6: 5-Amino-6-(1-D-ribitylamino)uracil + L-3,4-Dihydroxybutan-2-one 4-phosphate <=> 6,7-Dimethyl-8-(D-ribityl)lumazine. 5-Amino-6-(1-D-ribitylamino)uracil + L-3,4-Dihydroxybutan-2-one 4-phosphate <=> 6,7-Dimethyl-8-(D-ribityl)lumazine + 2 H2O + Orthophosphate (R04457, EC 2.5.1.78). Catalysed by 6,7-dimethyl-8-ribityllumazine synthase: ribH (SVXHr_2636).
Step 7: 6,7-Dimethyl-8-(D-ribityl)lumazine <=> Riboflavin. 2 6,7-Dimethyl-8-(D-ribityl)lumazine <=> Riboflavin + 5-Amino-6-(1-D-ribitylamino)uracil (R00066, EC 2.5.1.9). Catalysed by riboflavin synthase: ribE (SVXHr_2638).
Step 8: Riboflavin <=> FMN. Reaction R00549. No gene is listed for this step.
Step 9: FMN <=> FAD. ATP + FMN <=> Diphosphate + FAD (R00161, EC 2.7.7.2). Catalysed by FAD synthetase: ribL (SVXHr_0878).

Reaction sequence 41
Step 1: L-Aspartate <=> Iminoaspartate. L-Aspartate + Oxygen <=> Iminoaspartate + Hydrogen peroxide (R00481, EC 1.4.3.16). Catalysed by L-aspartate oxidase: nadB (SVXHr_0048).
Step 2: Iminoaspartate <=> Quinolinate. Quinolinate + 2 H2O + Orthophosphate <=> Iminoaspartate + Glycerone phosphate (R04292, EC 2.5.1.72). Catalysed by quinolinate synthase: nadA (SVXHr_0049).
Step 3: Quinolinate <=> Nicotinate D-ribonucleotide. Nicotinate D-ribonucleotide + Diphosphate + CO2 <=> Quinolinate + 5-Phospho-alpha-D-ribose 1-diphosphate (R03348, EC 2.4.2.19). Catalysed by nicotinate-nucleotide pyrophosphorylase (carboxylating): nadC (SVXHr_0047).
Step 4: Nicotinate D-ribonucleotide <=> Deamino-NAD+. ATP + Nicotinate D-ribonucleotide <=> Diphosphate + Deamino-NAD+ (R03005, EC 2.7.7.1). Catalysed by nicotinamide-nucleotide adenylyltransferase: nadM (SVXHr_1681).
Step 5: Deamino-NAD+ <=> NAD+. ATP + Deamino-NAD+ + Ammonia <=> AMP + Diphosphate + NAD+ (R00189, EC 6.3.1.5). Catalysed by NAD+ synthase: nadE (SVXHr_0277).

Reaction sequence 42 (genes listed for only part of it)
Step 1: 5-Amino-6-(1-D-ribitylamino)uracil <=> 5-Amino-5-(4-hydroxybenzyl)-6-(D-ribitylimino)-5,6-dihydrouracil. 5-Amino-6-(1-D-ribitylamino)uracil + L-Tyrosine + S-Adenosyl-L-methionine <=> 5-Amino-5-(4-hydroxybenzyl)-6-(D-ribitylimino)-5,6-dihydrouracil + Iminoglycine + L-Methionine + 5'-Deoxyadenosine (R12161, EC 2.5.1.147). Catalysed by 5-amino-6-(D-ribitylamino)uracil---L-tyrosine 4-hydroxyphenyl transferase: cofH (SVXHr_0316).
Step 2: 5-Amino-5-(4-hydroxybenzyl)-6-(D-ribitylimino)-5,6-dihydrouracil <=> 7,8-Didemethyl-8-hydroxy-5-deazariboflavin. Reaction R12162. No gene is listed for this step.
Step 3: New starting compound: (2S)-2-Phospholactate <=> (2S)-Lactyl-2-diphospho-5'-guanosine. (2S)-2-Phospholactate + GTP <=> (2S)-Lactyl-2-diphospho-5'-guanosine + Diphosphate (R09397, EC 2.7.7.68). Catalysed by 2-phospho-L-lactate/phosphoenolpyruvate guanylyltransferase: cofC (SVXHr_0322).
Step 4: (2S)-Lactyl-2-diphospho-5'-guanosine + 7,8-Didemethyl-8-hydroxy-5-deazariboflavin <=> Coenzyme F420-0. 7,8-Didemethyl-8-hydroxy-5-deazariboflavin + (2S)-Lactyl-2-diphospho-5'-guanosine <=> Coenzyme F420-0 + GMP (R09398, EC 2.7.8.28). Catalysed by LPPG:FO 2-phospho-L-lactate transferase: cofD (SVXHr_0841).
Step 5: Coenzyme F420-0 <=> Coenzyme F420-1. Coenzyme F420-0 + GTP + L-Glutamate <=> Coenzyme F420-1 + GDP + Orthophosphate (R09399, EC 6.3.2.31). Catalysed by coenzyme F420-0:L-glutamate ligase / coenzyme F420-1:gamma-L-glutamate ligase: cofE (SVXHr_0235).
Step 6: Coenzyme F420-1 <=> Coenzyme F420. Coenzyme F420-1 + GTP + L-Glutamate <=> Coenzyme F420 + GDP + Orthophosphate (R09400, EC 6.3.2.34). Catalysed by coenzyme F420-0:L-glutamate ligase / coenzyme F420-1:gamma-L-glutamate ligase: cofE.

Reaction sequence 43 (genes listed for only part of it)
Step 1: L-2-Aminoadipate <=> LysW-gamma-L-alpha-aminoadipate. Reaction R09775. No gene is listed for this step.
Step 2: LysW-gamma-L-alpha-aminoadipate <=> LysW-gamma-L-alpha-aminoadipyl 6-phosphate. LysW-gamma-L-alpha-aminoadipate + ATP <=> LysW-gamma-L-alpha-aminoadipyl 6-phosphate + ADP (R09776, EC 2.7.2.17). Catalysed by [amino group carrier protein]-L-2-aminoadipate/L-glutamate 6-kinase: argB.
Step 3: LysW-gamma-L-alpha-aminoadipyl 6-phosphate <=> LysW-gamma-L-alpha-aminoadipate 6-semialdehyde. LysW-gamma-L-alpha-aminoadipyl 6-phosphate + NADPH + H+ <=> LysW-gamma-L-alpha-aminoadipate 6-semialdehyde + NADP+ + Orthophosphate (R09777, EC 1.2.1.103). Catalysed by [amino group carrier protein]-6-phospho-L-2-aminoadipate/5-phospho-L-glutamate reductase: argC.
Step 4: LysW-gamma-L-alpha-aminoadipate 6-semialdehyde <=> LysW-gamma-L-lysine. LysW-gamma-L-alpha-aminoadipate 6-semialdehyde + L-Glutamate <=> LysW-gamma-L-lysine + 2-Oxoglutarate (R09778, EC 2.6.1.118). Catalysed by [amino-group carrier protein]-gamma-(L-lysyl/L-ornithyl)-L-glutamate aminotransferase: argD.
Step 5: LysW-gamma-L-lysine <=> L-Lysine. LysW-gamma-L-lysine + H2O <=> L-Lysine + alpha-Aminoadipate carrier protein LysW (R09779, EC 3.5.1.130). Catalysed by [amino group carrier protein]-lysine/ornithine hydrolase: argE.

Reaction sequence 44 (genes listed for only part of it)
Step 1: IMP <=> Xanthosine 5'-phosphate. IMP + NAD+ + H2O <=> Xanthosine 5'-phosphate + NADH + H+ (R01130, EC 1.1.1.205). Catalysed by IMP dehydrogenase: guaB (SVXHr_1791), guaB2 (SVXHr_1891).
Step 2: Xanthosine 5'-phosphate <=> GMP. ATP + Xanthosine 5'-phosphate + Ammonia <=> AMP + Diphosphate + GMP (R01230, EC 6.3.5.2). Catalysed by GMP synthase (glutamine-hydrolysing): guaA2 (SVXHr_0963), guaA3 (SVXHr_1148), guaA4 (SVXHr_2134). Alternatively: ATP + Xanthosine 5'-phosphate + L-Glutamine + H2O <=> AMP + Diphosphate + GMP + L-Glutamate (R01231, EC 6.3.5.2). Catalysed by GMP synthase (glutamine-hydrolysing): guaA2, guaA3, guaA4.
Step 3: GMP <=> GDP. Reaction R00332. No gene is listed for this step.
Step 4: GDP <=> GTP. ATP + GDP <=> ADP + GTP (R00330, EC 2.7.4.6). Catalysed by nucleoside-diphosphate kinase: ndk.

Reaction sequence 45 (genes listed for only part of it)
Step 1: D-Glucuronate <=> D-Fructuronate (R01482, EC 5.3.1.12). Catalysed by glucuronate isomerase: uxaC (SVXHr_0757), uxaC2 (SVXHr_1483).
Step 2: D-Fructuronate <=> D-Mannonate. Reaction R02454. No gene is listed for this step.
Step 3: D-Mannonate <=> 2-Dehydro-3-deoxy-D-gluconate. D-Mannonate <=> 2-Dehydro-3-deoxy-D-gluconate + H2O (R05606, EC 4.2.1.8). Catalysed by mannonate dehydratase: uxuA (SVXHr_0758).
Step 4: 2-Dehydro-3-deoxy-D-gluconate <=> 2-Dehydro-3-deoxy-6-phospho-D-gluconate. ATP + 2-Dehydro-3-deoxy-D-gluconate <=> ADP + 2-Dehydro-3-deoxy-6-phospho-D-gluconate (R01541, EC 2.7.1.45). Catalysed by 2-dehydro-3-deoxygluconokinase: kdgK (SVXHr_1550), kdgK2 (SVXHr_2289).
Step 5: 2-Dehydro-3-deoxy-6-phospho-D-gluconate <=> Pyruvate + D-Glyceraldehyde 3-phosphate. 2-Dehydro-3-deoxy-6-phospho-D-gluconate <=> D-Glyceraldehyde 3-phosphate + Pyruvate (R05605, EC 4.1.2.14, 4.1.2.55). Catalysed by 2-dehydro-3-deoxy-phosphogluconate/2-dehydro-3-deoxy-6-phosphogalactonate aldolase: eda (SVXHr_0294).

Reaction sequence 46
Step 1: Chorismate <=> Prephenate (R01715, EC 5.4.99.5). Catalysed by chorismate mutase: pheA1 (SVXHr_1559).
Step 2: Prephenate <=> Phenylpyruvate. Prephenate <=> Phenylpyruvate + H2O + CO2 (R01373, EC 4.2.1.51). Catalysed by prephenate dehydratase: pheA (SVXHr_0359).
Step 3: Phenylpyruvate <=> L-Phenylalanine. L-Phenylalanine + 2-Oxoglutarate <=> Phenylpyruvate + L-Glutamate (R00694, EC 2.6.1.1, 2.6.1.9). Catalysed by aspartate aminotransferase: aspB2 (SVXHr_0883), aspB3 (SVXHr_2026); histidinol-phosphate aminotransferase: hisC.

Reaction sequence 47
Step 1: Chorismate <=> Prephenate. Reaction R01715 (pheA1), as in step 1 of reaction sequence 46.
Step 2: Prephenate <=> 3-(4-Hydroxyphenyl)pyruvate. Prephenate + NAD+ <=> 3-(4-Hydroxyphenyl)pyruvate + CO2 + NADH + H+ (R01728, EC 1.3.1.12). Catalysed by prephenate dehydrogenase: tyrA (SVXHr_1311).
Step 3: 3-(4-Hydroxyphenyl)pyruvate <=> L-Tyrosine. L-Tyrosine + 2-Oxoglutarate <=> 3-(4-Hydroxyphenyl)pyruvate + L-Glutamate (R00734, EC 2.6.1.1, 2.6.1.9). Catalysed by aspartate aminotransferase: aspB2, aspB3; histidinol-phosphate aminotransferase: hisC.

Reaction sequence 48 (genes listed for only part of it)
Step 1: Tetrahydrofolate <=> 5,10-Methylenetetrahydrofolate. 5,10-Methylenetetrahydrofolate + Glycine + H2O <=> Tetrahydrofolate + L-Serine (R00945, EC 2.1.2.1). Catalysed by glycine hydroxymethyltransferase: glyA (SVXHr_1638).
Step 2: 5,10-Methylenetetrahydrofolate <=> 5,10-Methenyltetrahydrofolate. 5,10-Methylenetetrahydrofolate + NADP+ <=> 5,10-Methenyltetrahydrofolate + NADPH (R01220, EC 1.5.1.5). Catalysed by methylenetetrahydrofolate dehydrogenase (NADP+) / methenyltetrahydrofolate cyclohydrolase: folD (SVXHr_1640).
Step 3: 5,10-Methenyltetrahydrofolate <=> 10-Formyltetrahydrofolate. 5,10-Methenyltetrahydrofolate + H2O <=> 10-Formyltetrahydrofolate + H+ (R01655, EC 3.5.4.9). Catalysed by methylenetetrahydrofolate dehydrogenase (NADP+) / methenyltetrahydrofolate cyclohydrolase: folD.
Step 4: 10-Formyltetrahydrofolate <=> Tetrahydrofolate. Reaction R00943. No gene is listed for this step.

Reaction sequence 49 (genes listed for only part of it)
Step 1: Siroheme <=> 12,18-Didecarboxysiroheme. Reaction R12000. No gene is listed for this step.
Step 2: 12,18-Didecarboxysiroheme <=> Fe-coproporphyrin III (R12001). Catalysed by Fe-coproporphyrin III synthase: SVXHr_0863.
Step 3: Fe-coproporphyrin III <=> Heme. Fe-coproporphyrin III + 2 S-Adenosyl-L-methionine <=> Heme + 2 CO2 + 2 5'-Deoxyadenosine + 2 L-Methionine (R12002, EC 1.3.98.6). Catalysed by AdoMet-dependent heme synthase: SVXHr_1377, SVXHr_1602. Alternatively: Reaction R11522 (hemQ), as in step 9 of reaction sequence 33.

Reaction sequence 50 (genes listed for only part of it)
Step 1: 5-(2-Hydroxyethyl)-4-methylthiazole <=> 4-Methyl-5-(2-phosphooxyethyl)thiazole. Reaction R04448. No gene is listed for this step.
Step 2: New starting compound: 4-Amino-5-hydroxymethyl-2-methylpyrimidine <=> 4-Amino-2-methyl-5-(phosphooxymethyl)pyrimidine. ATP + 4-Amino-5-hydroxymethyl-2-methylpyrimidine <=> ADP + 4-Amino-2-methyl-5-(phosphooxymethyl)pyrimidine (R03471, EC 2.7.1.49). Catalysed by hydroxymethylpyrimidine kinase / phosphomethylpyrimidine kinase / thiamine-phosphate diphosphorylase: thiD.
Step 3: 4-Amino-2-methyl-5-(phosphooxymethyl)pyrimidine <=> 4-Amino-5-hydroxymethyl-2-methylpyrimidine diphosphate. Reaction R04509 (thiD), as in step 4 of reaction sequence 18.
Step 4: 4-Amino-5-hydroxymethyl-2-methylpyrimidine diphosphate + 4-Methyl-5-(2-phosphooxyethyl)thiazole <=> Thiamin monophosphate. 4-Amino-5-hydroxymethyl-2-methylpyrimidine diphosphate + 4-Methyl-5-(2-phosphooxyethyl)thiazole <=> Diphosphate + Thiamin monophosphate (R03223, EC 2.5.1.3). Catalysed by thiamine-phosphate pyrophosphorylase: thiE; hydroxymethylpyrimidine kinase / phosphomethylpyrimidine kinase / thiamine-phosphate diphosphorylase: thiD.

Reaction sequence 51 (genes listed for only part of it)
Step 1: D-Fructose 6-phosphate <=> D-Glucosamine 6-phosphate. Reaction R00768 (glmS), as in step 1 of reaction sequence 22.
Step 2: D-Glucosamine 6-phosphate <=> D-Galactosamine 6-phosphate. Reaction R12220. No gene is listed for this step.
Step 3: D-Galactosamine 6-phosphate <=> alpha-D-Galactosamine 1-phosphate. Reaction R12221. No gene is listed for this step.
Step 4: alpha-D-Galactosamine 1-phosphate <=> N-Acetyl-alpha-D-galactosamine 1-phosphate. Acetyl-CoA + alpha-D-Galactosamine 1-phosphate <=> CoA + N-Acetyl-alpha-D-galactosamine 1-phosphate (R12242, EC 2.3.1.276). Catalysed by UDP-N-acetylglucosamine diphosphorylase / glucose-1-phosphate thymidylyltransferase / UDP-N-acetylgalactosamine diphosphorylase / glucosamine-1-phosphate N-acetyltransferase / galactosamine-1-phosphate N-acetyltransferase: gcd1-2.
Step 5: N-Acetyl-alpha-D-galactosamine 1-phosphate <=> UDP-N-acetyl-D-galactosamine. UTP + N-Acetyl-alpha-D-galactosamine 1-phosphate <=> Diphosphate + UDP-N-acetyl-D-galactosamine (R10183, EC 2.7.7.83). Catalysed by UDP-N-acetylglucosamine diphosphorylase / glucose-1-phosphate thymidylyltransferase / UDP-N-acetylgalactosamine diphosphorylase / glucosamine-1-phosphate N-acetyltransferase / galactosamine-1-phosphate N-acetyltransferase: gcd1-2.

Reaction sequence 52 (genes listed for only part of it)
Step 1: 3-Phospho-D-glycerate <=> 3-Phosphonooxypyruvate. 3-Phospho-D-glycerate + NAD+ <=> 3-Phosphonooxypyruvate + NADH + H+ (R01513, EC 1.1.1.95). Catalysed by D-3-phosphoglycerate dehydrogenase / 2-oxoglutarate reductase: serA (SVXHr_0134), serA2 (SVXHr_0281).
Step 2: 3-Phosphonooxypyruvate <=> O-Phospho-L-serine. Reaction R04173. No gene is listed for this step.
Step 3: O-Phospho-L-serine <=> L-Serine. O-Phospho-L-serine + H2O <=> L-Serine + Orthophosphate (R00582, EC 3.1.3.3). Catalysed by phosphoserine phosphatase: serB (SVXHr_1352).

Reaction sequence 53 (genes listed for only part of it)
Step 1: L-Methionine <=> S-Adenosyl-L-methionine. Orthophosphate + Diphosphate + S-Adenosyl-L-methionine <=> ATP + L-Methionine + H2O (R00177, EC 2.5.1.6). Catalysed by S-adenosylmethionine synthetase: metK (SVXHr_1082).
Step 2: S-Adenosyl-L-methionine <=> S-Adenosyl-L-homocysteine. Reaction R04858. No gene is listed for this step.
Step 3: S-Adenosyl-L-homocysteine <=> L-Homocysteine. S-Adenosyl-L-homocysteine + H2O <=> Adenosine + L-Homocysteine (R00192, EC 3.13.2.1). Catalysed by adenosylhomocysteinase: ahcY (SVXHr_0115).
Step 4: L-Serine + L-Homocysteine <=> L-Cystathionine. Reaction R01290. No gene is listed for this step.

Reaction sequence 54 (genes listed for only part of it)
Step 1: L-Arginine <=> Agmatine. L-Arginine <=> Agmatine + CO2 (R00566, EC 4.1.1.19). Catalysed by arginine decarboxylase: pdaD (SVXHr_0955).
Step 2: Agmatine <=> Putrescine. Agmatine + H2O <=> Putrescine + Urea (R01157, EC 3.5.3.11). Catalysed by agmatinase: speB (SVXHr_0934).
Step 3: New starting compound: S-Adenosyl-L-methionine <=> S-Adenosylmethioninamine. Reaction R00178. No gene is listed for this step.
Step 4: S-Adenosylmethioninamine + Putrescine <=> Spermidine. Reaction R01920. No gene is listed for this step.

Reaction sequence 55 (genes listed for only part of it)
Step 1: Phosphoenolpyruvate <=> Oxaloacetate. Orthophosphate + Oxaloacetate <=> H2O + Phosphoenolpyruvate + CO2 (R00345, EC 4.1.1.31). Catalysed by phosphoenolpyruvate carboxylase: ppc (SVXHr_0161).
Step 2: Oxaloacetate <=> (S)-Malate. Reaction R00343. No gene is listed for this step.
Step 3: (S)-Malate <=> Pyruvate + CO2. (S)-Malate + NADP+ <=> Pyruvate + CO2 + NADPH + H+ (R00216, EC 1.1.1.40). Catalysed by malate dehydrogenase (oxaloacetate-decarboxylating)(NADP+): sfcA (SVXHr_1570).
Step 4: Pyruvate <=> Phosphoenolpyruvate. Reaction R00206. No gene is listed for this step.

Reaction sequence 56 (genes listed for only part of it)
Step 1: D-Galactose <=> alpha-D-Galactose. Reaction R10619. No gene is listed for this step.
Step 2: alpha-D-Galactose <=> alpha-D-Galactose 1-phosphate. ATP + alpha-D-Galactose <=> ADP + alpha-D-Galactose 1-phosphate (R01092, EC 2.7.1.6). Catalysed by galactokinase: galK (SVXHr_1566).
Step 3: alpha-D-Galactose 1-phosphate + UDP-glucose <=> UDP-alpha-D-galactose + D-Glucose 1-phosphate. Reaction R00955. No gene is listed for this step.
Step 4: UDP-alpha-D-galactose <=> UDP-glucose. UDP-glucose <=> UDP-alpha-D-galactose (R00291, EC 5.1.3.2). Catalysed by UDP-glucose 4-epimerase: galE4 (SVXHr_0621), galE5 (SVXHr_1565).

Reaction sequence 57 (genes listed for only part of it)
Step 1: Lycopene <=> gamma-Carotene (R05341, EC 5.5.1.19). Catalysed by lycopene beta-cyclase: crtY (SVXHr_1250).
Step 2: gamma-Carotene <=> beta-Carotene (R03824, EC 5.5.1.19). Catalysed by lycopene beta-cyclase: crtY.
Step 3: beta-Carotene => beta-Cryptoxanthin. Reaction R07558. No gene is listed for this step.
Step 4: beta-Cryptoxanthin => Zeaxanthin. Reaction R07559. No gene is listed for this step.

Further reactions
Acetoacetyl-[acp] <=> (3R)-3-Hydroxybutanoyl-[acyl-carrier protein]. (3R)-3-Hydroxybutanoyl-[acyl-carrier protein] + NADP+ <=> Acetoacetyl-[acp] + NADPH + H+ (R04533, EC 1.1.1.100). Catalysed by 3-oxoacyl-[acyl-carrier protein] reductase: fabG (SVXHr_0602), fabG3 (SVXHr_1256), fabG12 (SVXHr_2886).
3-Oxohexanoyl-[acp] <=> (3R)-3-Hydroxyhexanoyl-[acyl-carrier protein]. (3R)-3-Hydroxyhexanoyl-[acyl-carrier protein] + NADP+ <=> 3-Oxohexanoyl-[acp] + NADPH + H+ (R04953, EC 1.1.1.100). Catalysed by 3-oxoacyl-[acyl-carrier protein] reductase: fabG, fabG3, fabG12.
3-Oxooctanoyl-[acp] <=> (3R)-3-Hydroxyoctanoyl-[acyl-carrier protein]. (3R)-3-Hydroxyoctanoyl-[acyl-carrier protein] + NADP+ <=> 3-Oxooctanoyl-[acp] + NADPH + H+ (R04536, EC 1.1.1.100). Catalysed by 3-oxoacyl-[acyl-carrier protein] reductase: fabG, fabG3, fabG12.
3-Oxodecanoyl-[acp] <=> (3R)-3-Hydroxydecanoyl-[acyl-carrier protein]. (3R)-3-Hydroxydecanoyl-[acyl-carrier protein] + NADP+ <=> 3-Oxodecanoyl-[acp] + NADPH (R04534, EC 1.1.1.100). Catalysed by 3-oxoacyl-[acyl-carrier protein] reductase: fabG, fabG3, fabG12.
3-Oxododecanoyl-[acp] <=> (3R)-3-Hydroxydodecanoyl-[acyl-carrier protein]. (3R)-3-Hydroxydodecanoyl-[acyl-carrier protein] + NADP+ <=> 3-Oxododecanoyl-[acp] + NADPH + H+ (R04964, EC 1.1.1.100). Catalysed by 3-oxoacyl-[acyl-carrier protein] reductase: fabG, fabG3, fabG12.
3-Oxotetradecanoyl-[acp] <=> (3R)-3-Hydroxytetradecanoyl-[acyl-carrier protein]. (3R)-3-Hydroxytetradecanoyl-[acyl-carrier protein] + NADP+ <=> 3-Oxotetradecanoyl-[acp] + NADPH + H+ (R04566, EC 1.1.1.100). Catalysed by 3-oxoacyl-[acyl-carrier protein] reductase: fabG, fabG3, fabG12.
3-Oxohexadecanoyl-[acp] <=> (3R)-3-Hydroxypalmitoyl-[acyl-carrier protein]. (3R)-3-Hydroxypalmitoyl-[acyl-carrier protein] + NADP+ <=> 3-Oxohexadecanoyl-[acp] + NADPH + H+ (R04543, EC 1.1.1.100). Catalysed by 3-oxoacyl-[acyl-carrier protein] reductase: fabG, fabG3, fabG12.
3-Oxohexanoyl-CoA <=> Butanoyl-CoA + Acetyl-CoA. Acetyl-CoA + Butanoyl-CoA <=> CoA + 3-Oxohexanoyl-CoA (R01177, EC 2.3.1.9). Catalysed by acetyl-CoA C-acetyltransferase: atoB.
Crotonoyl-CoA <=> (S)-3-Hydroxybutanoyl-CoA. (S)-3-Hydroxybutanoyl-CoA <=> Crotonoyl-CoA + H2O (R03026, EC 4.2.1.17). Catalysed by enoyl-CoA hydratase / 3-hydroxyacyl-CoA dehydrogenase: fadB3 (SVXHr_1290).
(S)-3-Hydroxybutanoyl-CoA <=> Acetoacetyl-CoA. (S)-3-Hydroxybutanoyl-CoA + NAD+ <=> Acetoacetyl-CoA + NADH + H+ (R01975, EC 1.1.1.35). Catalysed by enoyl-CoA hydratase / 3-hydroxyacyl-CoA dehydrogenase: fadB3.
trans,trans-Farnesyl diphosphate <=> Presqualene diphosphate. 2 trans,trans-Farnesyl diphosphate <=> Diphosphate + Presqualene diphosphate (R00702, EC 2.5.1.21). Catalysed by farnesyl-diphosphate farnesyltransferase: fdfT (SVXHr_0692).
Presqualene diphosphate <=> Squalene. Presqualene diphosphate + NADPH + H+ <=> Diphosphate + Squalene + NADP+ (R02872, EC 2.5.1.21). Catalysed by farnesyl-diphosphate farnesyltransferase: fdfT.
2-Oxoglutarate + Acetyl-CoA <=> (R)-2-Hydroxybutane-1,2,4-tricarboxylate. Acetyl-CoA + H2O + 2-Oxoglutarate <=> (R)-2-Hydroxybutane-1,2,4-tricarboxylate + CoA (R00271, EC 2.3.3.14). Catalysed by methanogen homocitrate synthase: leuA (SVXHr_0597).
2-Oxoadipate + Acetyl-CoA <=> (R)-(Homo)2-citrate. 2-Oxoadipate + Acetyl-CoA + H2O <=> (R)-(Homo)2-citrate + CoA (R08331, EC 2.3.3.-). Catalysed by methanogen homocitrate synthase: leuA.
2-Oxopimelate + Acetyl-CoA <=> (R)-(Homo)3-citrate. 2-Oxopimelate + Acetyl-CoA + H2O <=> (R)-(Homo)3-citrate + CoA (R08332, EC 2.3.3.-). Catalysed by methanogen homocitrate synthase: leuA.
(R)-3-Hydroxybutanoyl-CoA <=> Crotonoyl-CoA. (R)-3-Hydroxybutanoyl-CoA <=> Crotonoyl-CoA + H2O (R03027, EC 4.2.1.55). Catalysed by 3-hydroxybutyryl-CoA dehydratase: maoC2 (SVXHr_2420).
2-Oxoglutarate <=> L-Glutamate. L-Glutamate + NADP+ + H2O <=> 2-Oxoglutarate + Ammonia + NADPH + H+ (R00248, EC 1.4.1.13, 1.4.1.3). Catalysed by glutamate dehydrogenase (NAD(P)+): gdhA (SVXHr_1005); glutamate synthase (NADPH) small chain: gltD (SVXHr_1985).
7,8-Dihydroneopterin <=> 6-(Hydroxymethyl)-7,8-dihydropterin. 7,8-Dihydroneopterin <=> Glycolaldehyde + 6-(Hydroxymethyl)-7,8-dihydropterin (R03504, EC 4.1.2.25). Catalysed by dihydroneopterin aldolase: mptD (SVXHr_2469).
6-(Hydroxymethyl)-7,8-dihydropterin <=> 6-Hydroxymethyl-7,8-dihydropterin diphosphate. ATP + 6-(Hydroxymethyl)-7,8-dihydropterin <=> AMP + 6-Hydroxymethyl-7,8-dihydropterin diphosphate (R03503, EC 2.7.6.3). Catalysed by 2-amino-4-hydroxy-6-hydroxymethyldihydropteridine diphosphokinase: mptE (SVXHr_1927).
6-(Hydroxymethyl)-7,8-dihydropterin <=> Dihydropteroate. 6-(Hydroxymethyl)-7,8-dihydropterin + 4-Aminobenzoate <=> Dihydropteroate + H2O (R03066, EC 2.5.1.15). Catalysed by dihydropteroate synthase: folP (SVXHr_1926); dihydrofolate synthase / dihydropteroate synthase: folCP (SVXHr_0994).
6-Hydroxymethyl-7,8-dihydropterin diphosphate <=> Dihydropteroate. 6-Hydroxymethyl-7,8-dihydropterin diphosphate + 4-Aminobenzoate <=> Diphosphate + Dihydropteroate (R03067, EC 2.5.1.15). Catalysed by dihydropteroate synthase: folP; dihydrofolate synthase / dihydropteroate synthase: folCP.
Dihydropteroate <=> Dihydrofolate. ATP + Dihydropteroate + L-Glutamate <=> ADP + Orthophosphate + Dihydrofolate (R02237, EC 6.3.2.12). Catalysed by dihydrofolate synthase / dihydropteroate synthase: folCP.
Sirohydrochlorin <=> Cobalt-sirohydrochlorin. Sirohydrochlorin + Cobalt ion <=> Cobalt-sirohydrochlorin + 2 H+ (R05807, EC 4.99.1.3). Catalysed by sirohydrochlorin cobaltochelatase: cbiX (SVXHr_2797).

The pathway described above: Metabolic pathways - Halorhabdus sp. SVX81
KEGG pathway hasv01100
